KBase model GCF_001698225.1: Transport, extracellular
Organism: Gordonia terrae
4 reactions and 3 genes.
The model file names no subsystems; reactions are grouped by the subsystem or pathway that their identifiers have in BiGG, VMH, KEGG or MetaCyc, so a group may be only a fragment of its pathway.

1. L-lysine reversible transport via proton symport
   L-Lysine [extracellular space] + H+ [extracellular space] <=> L-Lysine [cytosol] + H+ [cytosol]
   Genes: BCM27_RS22560

2. phosphate transport in/out via three Na+ symporter, EC 2.A.58.-.-
   Phosphate [extracellular space] + 3 Na+ [extracellular space] <=> Phosphate [cytosol] + 3 Na+ [cytosol]
   Genes: BCM27_RS05400

3. D-mannose transport in via proton symport
   H+ [extracellular space] + D-Mannose [extracellular space] <=> H+ [cytosol] + D-Mannose [cytosol]
   Genes: BCM27_RS13280

4. calcium transport in/out via proton antiporter, EC 2.A.19.-.-
   Ca2+ [extracellular space] + H+ [cytosol] => Ca2+ [cytosol] + H+ [extracellular space]